Cardiolipin Biosynthesis CL(a-13:0/i-20:0/a-15:0/i-13:0)[rac] (SMP0578539)

Organism: Bos taurus
Category: Metabolite Pathway / Metabolic
Propagated by homology from SMP0476007

Reactions among these elements
1. Dihydroxyacetone phosphate + NADH => Glycerol 3-phosphate + NAD; catalysed by Glycerol-3-phosphate dehydrogenase [NAD(+)], cytoplasmic (GPD1)
2. Anteisotridecanoyl-CoA + Glycerol 3-phosphate => Coenzyme A + LysoPA(a-13:0/0:0); catalysed by Glycerol-3-phosphate acyltransferase
3. LysoPA(a-13:0/0:0) + Isoeicosanoyl-CoA => PA(a-13:0/i-20:0) + Coenzyme A; catalysed by 1-Acyl-sn-glycerol-3-phosphate acyltransferase epsilon
4. Cytidine triphosphate + PA(a-13:0/i-20:0) => Pyrophosphate + CDP-DG(a-13:0/i-20:0); catalysed by Phosphatidate cytidylyltransferase 2
5. CDP-DG(a-13:0/i-20:0) + Glycerol 3-phosphate => PGP(a-13:0/i-20:0) + Cytidine monophosphate; catalysed by CDP-diacylglycerol--glycerol-3-phosphate 3-phosphatidyltransferase, mitochondrial

Proteins
Glycerol-3-phosphate dehydrogenase [NAD(+)], cytoplasmic (GPD1, Q5EA88); Glycerol-3-phosphate dehydrogenase [NAD(+)], cytoplasmic (GPD1, Q2HJE6); Phosphatidate cytidylyltransferase 2 (CDS2, A0JNC1); CDP-diacylglycerol--glycerol-3-phosphate 3-phosphatidyltransferase, mitochondrial (PGS1, Q2KJ28); Glycerol-3-phosphate acyltransferase; 1-Acyl-sn-glycerol-3-phosphate acyltransferase epsilon; Phosphatidylglycerophosphatase and protein-tyrosine phosphatase 1; Cardiolipin synthase

Genes in the diagram
GPAM, AGPAT4, PTPMT1, CRLS1

Metabolites
Anteisotridecanoyl-CoA; CDP-DG(a-13:0/i-20:0); CDP-DG(a-15:0/i-13:0); Coenzyme A; Cytidine monophosphate; Cytidine triphosphate; Dihydroxyacetone phosphate; Glycerol 3-phosphate; Hydrogen Ion; Isoeicosanoyl-CoA; LysoPA(a-13:0/0:0); NAD; NADH; PA(a-13:0/i-20:0); PG(16:0/16:0); PGP(a-13:0/i-20:0); Phosphate; Pyrophosphate; Water

Summary
Cardiolipin (CL) is an important component of the inner mitochondrial membrane where it constitutes about 20% of the total lipid composition. It is essential for the optimal function of numerous enzymes that are involved in mitochondrial energy metabolism (Wikipedia). Cardiolipin biosynthesis occurs mainly in the mitochondria, but there also exists an alternative synthesis route for CDP-diacylglycerol that takes place in the endoplasmic reticulum. This second route may supplement this pathway. All membrane-localized enzymes are coloured dark green in the image. First, dihydroxyacetone phosphate (or glycerone phosphate) from glycolysis is used by the cytosolic enzyme glycerol-3-phosphate dehydrogenase [NAD(+)] to synthesize sn-glycerol 3-phosphate. Second, the mitochondrial outer membrane enzyme glycerol-3-phosphate acyltransferase esterifies an acyl-group to the sn-1 position of sn-glycerol 3-phosphate to form 1-acyl-sn-glycerol 3-phosphate (lysophosphatidic acid or LPA). Third, the enzyme 1-acyl-sn-glycerol-3-phosphate acyltransferase converts LPA into phosphatidic acid (PA or 1,2-diacyl-sn-glycerol 3-phosphate) by esterifying an acyl-group to the sn-2 position of the glycerol backbone. PA is then transferred to the inner mitochondrial membrane to continue cardiolipin synthesis. Fourth, magnesium-dependent phosphatidate cytidylyltransferase catalyzes the conversion of PA into CDP-diacylglycerol. Fifth, CDP-diacylglycerol--glycerol-3-phosphate 3-phosphatidyltransferase synthesizes phosphatidylglycerophosphate (PGP). Sixth, phosphatidylglycerophosphatase and protein-tyrosine phosphatase dephosphorylates PGP to form phosphatidylglycerol (PG). Last, cardiolipin synthase catalyzes the synthesis of cardiolipin by transferring a phosphatidyl group from a second CDP-diacylglycerol to PG. It requires a divalent metal cation cofactor.

References
PMID 16305752, PMID 16276094, PMID 19393038